AGORA2 Helicobacter pylori UM066: Alanine and aspartate metabolism
Organism: Helicobacter pylori UM066
10 reactions and 13 genes.
Reactions are grouped by the subsystem they have in other AGORA2 strains.

1. Alanine dehydrogenase (EC 1.4.1.1)
   L-alanine + H2O + NAD+ <=> H+ + NADH + Ammonium + Pyruvate  (cytoplasm)
   Genes: N201_RS15805 or WP_021299760.1

2. Alanine Racemase, EC 5.1.1.1
   L-alanine <=> D-alanine  (cytoplasm)
   Genes: N201_RS12385 or WP_021299654.1

3. D-alanine--D-alanine ligase (EC 6.3.2.4)
   2 D-alanine + ATP => ADP + D-Alanyl-D-alanine + H+ + phosphate  (cytoplasm)

4. D-Amino acid dehydrogenase, EC 1.4.99.1
   D-alanine + FAD + H2O => FADH2 + Ammonium + Pyruvate  (cytoplasm)
   Genes: N201_RS12375

5. Argininosuccinate Synthase, EC 6.3.4.5
   L-aspartate + ATP + L-citrulline => AMP + N(omega)-(L-Arginino)succinate + H+ + Diphosphate  (cytoplasm)
   Genes: WP_015643369.1

6. Asparagine Synthase (Glutamine-Hydrolysing), EC 6.3.5.4
   L-aspartate + ATP + L-glutamine + H2O => AMP + L-asparagine + L-glutamate + H+ + Diphosphate  (cytoplasm)

7. L-Asparagine:hydroxylamine gamma-aspartyltransferase
   L-asparagine + H+ + Hydroxylamine <=> L-Aspartylhydroxamate + Ammonium  (cytoplasm)
   Genes: WP_000117372.1

8. L-Asparagine Amidohydrolase / Cyanoamino Acid Metabolism / Nitrogen Metabolism Ec:3.5.1.1 Ec:3.5.1.38
   L-asparagine + H2O => L-aspartate + Ammonium  (cytoplasm)
   Genes: WP_031942253.1 or N201_RS11335

9. L-aspartase, EC 4.3.1.1
   L-aspartate => Fumarate + Ammonium  (cytoplasm)
   Genes: N201_RS14910 or WP_001217478.1

10. Aspartate Transaminase, EC 2.6.1.1
   2-Oxoglutarate + L-aspartate <=> L-glutamate + Oxaloacetate  (cytoplasm)
   Genes: N201_RS11975 or WP_015642808.1